Lactobacillus rhamnosus strain Lrh10 (Tjmoutinho/Lactobacillus): Pyrimidine metabolism
Organism: Lacticaseibacillus rhamnosus
45 reactions and 39 genes.
The model file names no subsystems; reactions are grouped by the subsystem or pathway that their identifiers have in BiGG, VMH, KEGG or MetaCyc, so a group may be only a fragment of its pathway.

1. ATP:CMP phosphotransferase (rxn00364_c), EC 2.7.4.14, 2.7.4.25
   ATP + CMP + H+ ⇌ ADP + CDP  (cytosol)
   Genes: 47715_._170_._peg_._1889

2. 2'-Deoxycytidine diphosphate:oxidized-thioredoxin 2'-oxidoreductase (rxn06076_c), EC 1.17.4.1
   CDP + trdrd → H2O + dCDP + trdox  (cytosol)
   Genes: 47715_._170_._peg_._2130 and 47715_._170_._peg_._2131 and 47715_._170_._peg_._2437

3. ATP:dCDP phosphotransferase (rxn01673_c), EC 2.7.4.6
   ATP + dCDP ⇌ ADP + dCTP  (cytosol)
   Genes: 47715_._170_._peg_._239

4. dCTP aminohydrolase (dUMP-forming) (rxn05059_c), EC 3.5.4.30
   2 H2O + dCTP ⇌ PPi + NH3 + H+ + dUMP  (cytosol)
   Genes: 47715_._170_._peg_._2180

5. ATP:deoxyuridine 5'-phosphotransferase (rxn01518_c), EC 2.7.1.21
   ATP + Deoxyuridine ⇌ ADP + H+ + dUMP  (cytosol)
   Genes: 47715_._170_._peg_._165

6. ATP:dUMP phosphotransferase (rxn01517_c), EC 2.7.4.4, 2.7.4.9
   ATP + H+ + dUMP ⇌ ADP + dUDP  (cytosol)
   Genes: 47715_._170_._peg_._2214

7. ATP:dUDP phosphotransferase (rxn01678_c), EC 2.7.4.6
   ATP + dUDP ⇌ ADP + dUTP  (cytosol)
   Genes: 47715_._170_._peg_._239

8. dUTP nucleotidohydrolase (rxn01519_c), EC 3.6.1.19, 3.6.1.23
   H2O + dUTP → PPi + 2 H+ + dUMP  (cytosol)
   Genes: 47715_._170_._peg_._1572 or 47715_._170_._peg_._2536

9. 5,10-Methylenetetrahydrofolate:dUMP C-methyltransferase (rxn01520_c), EC 2.1.1.45
   5-10-Methylenetetrahydrofolate + dUMP → dTMP + Dihydrofolate  (cytosol)
   Genes: 47715_._170_._peg_._1880

10. ATP:thymidine 5'-phosphotransferase (rxn01143_c), EC 2.7.1.21
   ATP + Thymidine ⇌ ADP + H+ + dTMP  (cytosol)
   Genes: 47715_._170_._peg_._165

11. ATP:dTMP phosphotransferase (rxn01513_c), EC 2.7.4.12, 2.7.4.13, 2.7.4.9
   ATP + H+ + dTMP ⇌ ADP + dTDP  (cytosol)
   Genes: 47715_._170_._peg_._727

12. ATP:dTDP phosphotransferase (rxn01512_c), EC 2.7.4.6
   ATP + dTDP ⇌ ADP + TTP  (cytosol)
   Genes: 47715_._170_._peg_._239

13. ATP:dCMP phosphotransferase (rxn01219_c), EC 2.7.4.14, 2.7.4.25
   ATP + H+ + dCMP ⇌ ADP + dCDP  (cytosol)
   Genes: 47715_._170_._peg_._1889

14. NADPH:oxidized-thioredoxin oxidoreductase (rxn05289_c), EC 1.6.4.5, 1.8.1.9
   NADPH + H+ + trdox ⇌ NADP + trdrd  (cytosol)
   Genes: 47715_._170_._peg_._2583 or 47715_._170_._peg_._2868

15. 2'-Deoxyuridine 5'-triphosphate:oxydized-thioredoxin 2'-oxidoreductase (rxn05235_c), EC 1.17.4.2
   CTP + trdrd → H2O + dCTP + trdox  (cytosol)
   Genes: 47715_._170_._peg_._496

16. 2'-Deoxyuridine 5'-triphosphate:oxydized-thioredoxin 2'-oxidoreductase (rxn05236_c), EC 1.17.4.2
   UTP + trdrd → H2O + dUTP + trdox  (cytosol)
   Genes: 47715_._170_._peg_._496

17. 2'-Deoxyuridine 5'-diphosphate:oxidized-thioredoxin 2'-oxidoreductase (rxn06075_c), EC 1.17.4.1
   UDP + trdrd → H2O + dUDP + trdox  (cytosol)
   Genes: 47715_._170_._peg_._2130 and 47715_._170_._peg_._2131 and 47715_._170_._peg_._2437

18. ATP:CDP phosphotransferase (rxn00409_c), EC 2.7.4.6
   ATP + CDP ⇌ ADP + CTP  (cytosol)
   Genes: 47715_._170_._peg_._239

19. UTP:ammonia ligase(ADP-forming) (rxn00410_c), EC 6.3.4.2
   ATP + NH3 + UTP ⇌ ADP + Phosphate + CTP + 2 H+  (cytosol)
   Genes: 47715_._170_._peg_._1030 or 47715_._170_._peg_._2667

20. dCMP aminohydrolase (rxn01217_c), EC 3.5.4.12
   H2O + H+ + dCMP → NH3 + dUMP  (cytosol)
   Genes: 47715_._170_._peg_._2144

21. (S)-Dihydroorotate amidohydrolase (rxn01465_c), EC 3.5.2.3
   H2O + S-Dihydroorotate ⇌ H+ + N-Carbamoyl-L-aspartate  (cytosol)
   Genes: 47715_._170_._peg_._2114

22. ITP:cytidine 5'-phosphotransferase (rxn00707_c), EC 2.7.1.48
   ITP + Cytidine ⇌ CMP + H+ + IDP  (cytosol)
   Genes: 47715_._170_._peg_._1889

23. ITP:uridine 5'-phosphotransferase (rxn00715_c), EC 2.7.1.48
   ITP + Uridine ⇌ H+ + IDP + UMP  (cytosol)
   Genes: 47715_._170_._peg_._2254

24. GTP:uridine 5'-phosphotransferase (rxn00713_c), EC 2.7.1.48
   GTP + Uridine ⇌ GDP + H+ + UMP  (cytosol)
   Genes: 47715_._170_._peg_._2254

25. ATP:UMP phosphotransferase (rxn00119_c), EC 2.7.4.14, 2.7.4.22, 2.7.4.4
   ATP + H+ + UMP ⇌ ADP + UDP  (cytosol)
   Genes: 47715_._170_._peg_._1477 or 47715_._170_._peg_._2214

26. ATP:uridine 5'-phosphotransferase (rxn00709_c), EC 2.7.1.48
   ATP + Uridine ⇌ ADP + H+ + UMP  (cytosol)
   Genes: 47715_._170_._peg_._2254

27. GTP:cytidine 5'-phosphotransferase (rxn00369_c), EC 2.7.1.-, 2.7.1.48
   GTP + Cytidine ⇌ GDP + CMP + H+  (cytosol)
   Genes: 47715_._170_._peg_._2254

28. 2',3'-Cyclic CMP 3'-nucleotidohydrolase (rxn02762_c), EC 3.1.4.16
   H2O + 2',3'-Cyclic CMP → H+ + 3'-CMP  (cytosol)
   Genes: 47715_._170_._peg_._682

29. 2',3'-Cyclic UMP 3'-nucleotidohydrolase (rxn02522_c), EC 3.1.4.16
   H2O + 2',3'-Cyclic UMP → H+ + 3'-UMP  (cytosol)
   Genes: 47715_._170_._peg_._682

30. hydrogen-carbonate:L-glutamine amido-ligase (ADP-forming, carbamate-phosphorylating) (rxn00414_c), EC 6.3.5.5
   H2O + 2 ATP + L-Glutamine + H2CO3 → 2 ADP + Phosphate + L-Glutamate + 2 H+ + Carbamoylphosphate  (cytosol)
   Genes: 47715_._170_._peg_._2112 and 47715_._170_._peg_._2113

31. Carbamoyl-phosphate:L-aspartate carbamoyltransferase (rxn01018_c), EC 2.1.3.2
   L-Aspartate + Carbamoylphosphate → Phosphate + H+ + N-Carbamoyl-L-aspartate  (cytosol)
   Genes: 47715_._170_._peg_._2115

32. ATP:cytidine 5'-phosphotransferase (rxn00365_c), EC 2.7.1.-, 2.7.1.213, 2.7.1.48
   ATP + Cytidine ⇌ ADP + CMP + H+  (cytosol)
   Genes: 47715_._170_._peg_._2254

33. Deoxycytidine aminohydrolase (rxn01800_c), EC 3.5.4.14, 3.5.4.5
   H2O + H+ + Deoxycytidine → NH3 + Deoxyuridine  (cytosol)
   Genes: 47715_._170_._peg_._2180 or 47715_._170_._peg_._2223

34. deoxyuridine:orthophosphate 2-deoxy-D-ribosyltransferase (rxn01799_c), EC 2.4.2.1, 2.4.2.23, 2.4.2.3
   Phosphate + Deoxyuridine ⇌ Uracil + deoxyribose-1-phosphate  (cytosol)
   Genes: 47715_._170_._peg_._15 or 47715_._170_._peg_._2488

35. uracil hydro-lyase (adding D-ribose 5-phosphate;pseudouridine-5'-phosphate-forming) (rxn00776_c), EC 3.2.-.-, 4.2.1.70
   Uracil + ribose-5-phosphate → H2O + Pseudouridine 5'-phosphate  (cytosol)
   Genes: 47715_._170_._peg_._1895 and 47715_._170_._peg_._2118 and 47715_._170_._peg_._2519

36. UMP:diphosphate phospho-alpha-D-ribosyltransferase (rxn00711_c), EC 2.4.2.9
   Uracil + PRPP → PPi + H+ + UMP  (cytosol)
   Genes: 47715_._170_._peg_._171 and 47715_._170_._peg_._2117

37. Uridine:phosphate alpha-D-ribosyltransferase (rxn01366_c), EC 2.4.2.2, 2.4.2.3
   Phosphate + Uridine ⇌ Uracil + Ribose 1-phosphate  (cytosol)
   Genes: 47715_._170_._peg_._2488 or 47715_._170_._peg_._231

38. Cytidine:orthophosphate alpha-D-ribosyltransferase (rxn01648_c), EC 2.4.2.2
   Phosphate + Cytidine ⇌ Cytosine + Ribose 1-phosphate  (cytosol)
   Genes: 47715_._170_._peg_._2488

39. (S)-dihydroorotate:fumarate oxidoreductase (rxn01360_c), EC 1.3.3.1, 1.3.98.1
   O2 + S-Dihydroorotate → H2O2 + Orotate  (cytosol)
   Genes: 47715_._170_._peg_._2328

40. Orotidine-5'-phosphate:diphosphate phospho-alpha-D-ribosyl-transferase (rxn01362_c), EC 2.4.2.10
   PRPP + Orotate → PPi + H+ + Orotidylic acid  (cytosol)
   Genes: 47715_._170_._peg_._2108 or 47715_._170_._peg_._889

41. orotidine-5'-phosphate carboxy-lyase (UMP-forming) (rxn00710_c), EC 4.1.1.23
   H+ + Orotidylic acid → CO2 + UMP  (cytosol)
   Genes: 47715_._170_._peg_._2109 or 47715_._170_._peg_._2110

42. Cytidine aminohydrolase (rxn01368_c), EC 3.5.4.5
   H2O + H+ + Cytidine → NH3 + Uridine  (cytosol)
   Genes: 47715_._170_._peg_._2180 or 47715_._170_._peg_._2223

43. ATP:UDP phosphotransferase (rxn00117_c), EC 2.7.4.6
   ATP + UDP ⇌ ADP + UTP  (cytosol)
   Genes: 47715_._170_._peg_._239

44. UTP:L-glutamine amido-ligase (ADP-forming) (rxn00412_c), EC 6.3.4.2
   H2O + ATP + L-Glutamine + UTP → ADP + Phosphate + L-Glutamate + CTP + 2 H+  (cytosol)
   Genes: 47715_._170_._peg_._1030 or 47715_._170_._peg_._2667

45. UTP:cytidine 5'-phosphotransferase (rxn00368_c), EC 2.7.1.48
   UTP + Cytidine ⇌ UDP + CMP + H+  (cytosol)
   Genes: 47715_._170_._peg_._2254